Pathway: Phosphotransferase system (PTS) - Klebsiella michiganensis HKOPL1
KEGG pathway koy02060
Organism: Klebsiella michiganensis HKOPL1 (Prokaryotes > Bacteria > Enterobacteria > Klebsiella)
The steps and any description are KEGG's general ones. This genome's genes are matched to them by orthology.
Class: Environmental Information Processing > Membrane transport

The phosphoenolpyruvate (PEP)-dependent phosphotransferase system (PTS) is a major mechanism used by bacteria for uptake of carbohydrates, particularly hexoses, hexitols, and disaccharides, where the source of energy is from PEP. The PTS consists of two general components, enzyme I (EI) and histidine phosphocarrier protein (HPr), and of membrane-bound sugar specific permeases (enzymes II). Each enzyme II (EII) complex consists of one or two hydrophobic integral membrane domains (domains C and D) and two hydrophilic domains (domains A and B). EII complexes may exist as distinct proteins or as a single multidomain protein. The PTS catalyzes the uptake of carbohydrates and their conversion into their respective phosphoesters during transport. There are four successive phosphoryl transfers in the PTS. Initial autophosphorylation of EI, using PEP as a substrate, is followed by transfer of the phosphoryl group from EI to HPr. EIIA catalyzes the self-phosphoryl transfer from HPr after which the phosphoryl group is transferred to histidine or cysteine residues of EIIB. The sugar is transported through the membrane-bound EIIC and is phosphorylated by the appropriate sugar-specific EIIB.

## Interactions and regulation (reference wiring, genes placed by orthology)
* J415_10775 [ptsI] activates J415_06255 [ptsH]/J415_10780 [ptsH] by phosphorylation.
* J415_06255 [ptsH]/J415_10780 [ptsH] activates the complex of J415_10770 [crr] + J415_20205 [ptsG], J415_23170 [nagE], the complex of J415_15670 [malX] + J415_10770 [crr], J415_24185 [scrA], J415_11910 [bglF]/J415_24220 [bglF], the complex of J415_09060 [ascF] + J415_10770 [crr], the complex of J415_00485 [treB] + J415_10770 [crr], the complex of murP + J415_10770 [crr], the complex of J415_00495 [celB] group (J415_00495 [celB], J415_03410 [celB], J415_08020 [celB], J415_08945 [celB], J415_08955 [celB], J415_16560 [celB], J415_19425 [celB], J415_27500 [celB]) + J415_00505 [celA] group (J415_00505 [celA], J415_01815 [celA], J415_03415 [celA], J415_08950 [celA], J415_18640 [celA], J415_19430 [celA]) + J415_01820 [celC] group (J415_01820 [celC], J415_03405 [celC], J415_08940 [celC], J415_19420 [celC]), J415_12770 [cmtB]/J415_14295 [cmtB]/J415_04000 [mtlA], the complex of J415_13975 [manZ]/J415_21220 [manZ] + J415_13980 [manY]/J415_21215 [manY] + J415_13985 [manX]/J415_21225 [manX], the complex of J415_24005 [levG] + J415_24010 [levF] + J415_24015 [levE], the complex of J415_01645 [sorM] + J415_01640 [sorA] + J415_01635 [sorB] + J415_01630 [sorF], the complex of srlE + J415_09125 [srlB]/J415_20080 [srlB] + srlA, the complex of J415_06240 [gatB]/J415_13210 [gatB] + gatC/J415_13215 [gatC]/J415_16605 [gatC] + J415_06245 [gatA]/J415_13205 [gatA], the complex of ulaA/J415_02765 [ulaA]/J415_21645 [ulaA] + J415_00815 [ulaC] group (J415_00815 [ulaC], J415_02750 [ulaC], J415_11160 [ulaC], J415_16770 [ulaC], J415_21660 [ulaC]) + J415_00820 [ulaB] group (J415_00820 [ulaB], J415_02770 [ulaB], J415_11165 [ulaB], J415_16775 [ulaB], J415_21640 [ulaB]), the complex of J415_07360 [dgaB] + J415_07365 [dgaA] + J415_07350 [dgaD] + J415_07355 [dgaC] and the complex of J415_27580 [gfrD] + J415_27585 [gfrC] + J415_27590 [gfrB] + J415_27595 [gfrA] by phosphorylation.
* The complex of J415_10770 [crr] + J415_20205 [ptsG] is linked to D-Glucose 6-phosphate (relation type not given).
* The complex of J415_13975 [manZ]/J415_21220 [manZ] + J415_13980 [manY]/J415_21215 [manY] + J415_13985 [manX]/J415_21225 [manX] is linked to D-Mannose 6-phosphate (relation type not given).
* J415_23170 [nagE] is linked to N-Acetyl-D-glucosamine 6-phosphate (relation type not given).
* The complex of J415_15670 [malX] + J415_10770 [crr] is linked to Maltose 6'-phosphate/D-Glucose 6-phosphate (relation type not given).
* The complex of J415_27580 [gfrD] + J415_27585 [gfrC] + J415_27590 [gfrB] + J415_27595 [gfrA] is linked to Fructoselysine 6-phosphate/Glucoselysine-6-phosphate (relation type not given).
* The complex of J415_01645 [sorM] + J415_01640 [sorA] + J415_01635 [sorB] + J415_01630 [sorF] is linked to Sorbose 1-phosphate (relation type not given).
* The complex of J415_24005 [levG] + J415_24010 [levF] + J415_24015 [levE] is linked to D-Fructose 1-phosphate (relation type not given).
* J415_11910 [bglF]/J415_24220 [bglF] is linked to Arbutin 6-phosphate/Salicin 6-phosphate (relation type not given).
* J415_24185 [scrA] is linked to Sucrose 6-phosphate (relation type not given).
* The complex of J415_09060 [ascF] + J415_10770 [crr] is linked to Arbutin 6-phosphate/Salicin 6-phosphate/6-Phospho-beta-D-glucosyl-(1,4)-D-glucose (relation type not given).
* The complex of murP + J415_10770 [crr] is linked to N-Acetylmuramic acid 6-phosphate (relation type not given).
* The complex of J415_00485 [treB] + J415_10770 [crr] is linked to alpha,alpha'-Trehalose 6-phosphate (relation type not given).
* The complex of J415_07360 [dgaB] + J415_07365 [dgaA] + J415_07350 [dgaD] + J415_07355 [dgaC] is linked to D-Glucosaminate-6-phosphate (relation type not given).
* The complex of J415_06240 [gatB]/J415_13210 [gatB] + gatC/J415_13215 [gatC]/J415_16605 [gatC] + J415_06245 [gatA]/J415_13205 [gatA] is linked to Galactitol 1-phosphate (relation type not given).
* The complex of srlE + J415_09125 [srlB]/J415_20080 [srlB] + srlA is linked to Sorbitol 6-phosphate (relation type not given).
* J415_12770 [cmtB]/J415_14295 [cmtB]/J415_04000 [mtlA] is linked to D-Mannitol 1-phosphate (relation type not given).
* The complex of ulaA/J415_02765 [ulaA]/J415_21645 [ulaA] + J415_00815 [ulaC] group + J415_00820 [ulaB] group is linked to L-Ascorbate 6-phosphate (relation type not given).
* The complex of J415_00495 [celB] group + J415_00505 [celA] group + J415_01820 [celC] group is linked to N,N'-Diacetylchitobiose 6'-phosphate/6-Phospho-beta-D-glucosyl-(1,4)-D-glucose (relation type not given).
* J415_10775 [ptsI] activates J415_11745 [fruB]/J415_06255 [ptsH]/J415_10780 [ptsH] by phosphorylation.
* J415_11745 [fruB]/J415_06255 [ptsH]/J415_10780 [ptsH] activates J415_03630 [fruA] group (J415_03630 [fruA], J415_06260 [fruA], J415_07475 [fruA], J415_11755 [fruA], J415_03625 [fruAb], J415_07480 [fruAb], J415_03620 [fruB]) by phosphorylation.
* D-Glucose is linked to the complex of J415_10770 [crr] + J415_20205 [ptsG] (relation type not given).
* D-Mannose is linked to the complex of J415_13975 [manZ]/J415_21220 [manZ] + J415_13980 [manY]/J415_21215 [manY] + J415_13985 [manX]/J415_21225 [manX] (relation type not given).
* fruK is linked to beta-D-Fructose 1,6-bisphosphate (relation type not given).
* N-Acetyl-D-glucosamine is linked to J415_23170 [nagE] (relation type not given).
* Maltose/D-Glucose is linked to the complex of J415_15670 [malX] + J415_10770 [crr] (relation type not given).
* D-Fructose is linked to the complex of J415_24005 [levG] + J415_24010 [levF] + J415_24015 [levE] (relation type not given).
* Sorbose is linked to the complex of J415_01645 [sorM] + J415_01640 [sorA] + J415_01635 [sorB] + J415_01630 [sorF] (relation type not given).
* Fructoselysine/Glucoselysine is linked to the complex of J415_27580 [gfrD] + J415_27585 [gfrC] + J415_27590 [gfrB] + J415_27595 [gfrA] (relation type not given).
* J415_08080 [ptsP] activates J415_05925 [ptsO] by phosphorylation.
* J415_05925 [ptsO] activates J415_05935 [ptsN] by phosphorylation.
* Sucrose is linked to J415_24185 [scrA] (relation type not given).
* Arbutin/Salicin is linked to J415_11910 [bglF]/J415_24220 [bglF] (relation type not given).
* Arbutin/Salicin/Cellobiose is linked to the complex of J415_09060 [ascF] + J415_10770 [crr] (relation type not given).
* Nitrogen is linked to J415_05935 [ptsN] (relation type not given).
* alpha,alpha-Trehalose is linked to the complex of J415_00485 [treB] + J415_10770 [crr] (relation type not given).
* N-Acetylmuramate is linked to the complex of murP + J415_10770 [crr] (relation type not given).
* D-Sorbitol is linked to the complex of srlE + J415_09125 [srlB]/J415_20080 [srlB] + srlA (relation type not given).
* Galactitol is linked to the complex of J415_06240 [gatB]/J415_13210 [gatB] + gatC/J415_13215 [gatC]/J415_16605 [gatC] + J415_06245 [gatA]/J415_13205 [gatA] (relation type not given).
* 2-Amino-2-deoxy-D-gluconate is linked to the complex of J415_07360 [dgaB] + J415_07365 [dgaA] + J415_07350 [dgaD] + J415_07355 [dgaC] (relation type not given).
* Mannitol is linked to J415_12770 [cmtB]/J415_14295 [cmtB]/J415_04000 [mtlA] (relation type not given).
* Ascorbate is linked to the complex of ulaA/J415_02765 [ulaA]/J415_21645 [ulaA] + J415_00815 [ulaC] group + J415_00820 [ulaB] group (relation type not given).
* Cellobiose/Chitobiose is linked to the complex of J415_00495 [celB] group + J415_00505 [celA] group + J415_01820 [celC] group (relation type not given).

## Genes
* J415_10775: phosphoenolpyruvate-protein phosphotransferase [K08483; EC 2.7.3.9]
* J415_06255: PTS system protein [K02784]
* J415_10780: PTS system phosphohistidinoprotein-hexose phosphotransferase subunit Hpr [K02784]
* J415_10770: PTS system glucose-specific transporter subunit IIA [K02777; EC 2.7.1.-]
* J415_20205: PTS glucose-specific subunit IIBC [K02779; EC 2.7.1.199]
* J415_23170: PTS system N-acetyl glucosamine specific transporter subunits IIABC [K02804; EC 2.7.1.193]
* J415_15670: bifunctional PTS system maltose and glucose-specific transporter subunits IICB [K02791; EC 2.7.1.199, 2.7.1.208]
* J415_24185: PTS system sucrose-specific transporter subuits IIBC [K02810; EC 2.7.1.211]
* J415_11910: PTS system beta-glucoside-specific transporter subunits IIABC [K02757; EC 2.7.1.-]
* J415_24220: PTS system beta-glucoside-specific transporter subunit IIABC [K02757; EC 2.7.1.-]
* J415_09060: PTS system cellobiose/arbutin/salicin-specific transporter subunits IIBC [K02753; EC 2.7.1.-]
* J415_03255: PTS system alpha-glucoside-specific transporter subunit IICB [K02750; EC 2.7.1.208, 2.7.1.-]
* J415_03665: PTS system transporter subunit IIBC [K02750; EC 2.7.1.208, 2.7.1.-]
* J415_12830: PTS system glucose-like transporter subunit IIB [K02750; EC 2.7.1.208, 2.7.1.-]
* J415_00485: PTS system trehalose(maltose)-specific transporter subunits IIBC [K02819; EC 2.7.1.201]
* murP (J415_03455): PTS system N-acetylmuramic acid transporter subunits IIBC [K11192; EC 2.7.1.192]
* J415_12770: bifunctional PTS system fructose-specific transporter subunit IIA/HPr protein [K02798; EC 2.7.1.197]
* J415_14295: Fructose-specific phosphocarrier protein HPr [K02798; EC 2.7.1.197]
* J415_04000: PTS system protein [K02800; EC 2.7.1.197]
* J415_01820: PTS family cellobiose-specific transporter subunit IIA [K02759; EC 2.7.1.196, 2.7.1.205]
* J415_03405: PTS system protein [K02759; EC 2.7.1.196, 2.7.1.205]
* J415_08940: PTS system lactose/cellobiose-specific transporter subunit IIA [K02759; EC 2.7.1.196, 2.7.1.205]
* J415_19420: PTS system N,N'-diacetylchitobiose-specific transporter subunit IIA [K02759; EC 2.7.1.196, 2.7.1.205]
* J415_00505: PTS system protein [K02760; EC 2.7.1.196, 2.7.1.205]
* J415_01815: PTS system lactose/cellobiose-specific transporter subunit IIB [K02760; EC 2.7.1.196, 2.7.1.205]
* J415_03415: PTS system lactose/cellobiose-specific transporter subunit IIB [K02760; EC 2.7.1.196, 2.7.1.205]
* J415_08950: PTS system protein [K02760; EC 2.7.1.196, 2.7.1.205]
* J415_18640: PTS system cellobiose-specific transporter subunit IIB [K02760; EC 2.7.1.196, 2.7.1.205]
* J415_19430: PTS system N,N'-diacetylchitobiose-specific transporter subunit IIB [K02760; EC 2.7.1.196, 2.7.1.205]
* J415_00495: PTS system protein [K02761]
* J415_03410: PTS system protein [K02761]
* J415_08020: PTS system protein [K02761]
* J415_08945: PTS system protein [K02761]
* J415_08955: PTS system protein [K02761]
* J415_16560: PTS system cellobiose-specific transporter subunit IIC [K02761]
* J415_19425: PTS system N,N'-diacetylchitobiose-specific transporter subunit IIC [K02761]
* J415_27500: PTS system protein [K02761]
* J415_13985: PTS system protein [K02794; EC 2.7.1.191]
* J415_21225: PTS system transporter subunit IIB [K02794; EC 2.7.1.191]
* J415_13980: PTS system mannose-specific transporter subunit IIC [K02795]
* J415_21215: phosphotransferase system for xylose-containing disaccharide [K02795]
* J415_13975: PTS system mannose-specific transporter subunit IID [K02796]
* J415_21220: PTS system transporter subunit IID [K02796]
* J415_27595: PTS system fructose subfamily transporter subunit IIA [K19506; EC 2.7.1.-]
* J415_27590: PTS system sorbose subfamily transporter subunit IIB [K19507; EC 2.7.1.-]
* J415_27585: PTS system protein [K19508]
* J415_27580: PTS system protein [K19509]
* J415_24015: PTS system sorbose subfamily transporter subunit IIB [K11195; EC 2.7.1.202]
* J415_24010: PTS system mannose-specific transporter subunit IIC [K11196]
* J415_24005: PTS system protein [K02771]
* J415_01630: PTS system protein [K02812; EC 2.7.1.206]
* J415_01635: PTS system mannose/fructose/sorbose family transporter subunit IIB [K02813; EC 2.7.1.206]
* J415_01640: PTS system mannose-specific transporter subunit IIC [K02814]
* J415_01645: PTS system mannose/fructose/sorbose family transporter subunit IID [K02815]
* J415_07365: PTS system protein [K17464; EC 2.7.1.203]
* J415_07360: putative PTS system IIB component [K17465; EC 2.7.1.203]
* J415_07355: PTS system protein [K17466]
* J415_07350: PTS system protein [K17467]
* J415_09125: PTS system glucitol/sorbitol-specific transporter subunit IIA [K02781; EC 2.7.1.198]
* J415_20080: PTS system protein [K02781; EC 2.7.1.198]
* srlE (J415_09130): PTS system glucitol/sorbitol-specific transporter subunit IIB [K02782; EC 2.7.1.198]
* srlA (J415_09135): PTS system glucitol/sorbitol-specific transporter subunit IIC [K02783]
* J415_06245: PTS system galactitol-specific transporter subunit IIA [K02773; EC 2.7.1.200]
* J415_13205: phosphotransferase system mannitol/fructose-specifc IIA component (Ntr-type) [K02773; EC 2.7.1.200]
* J415_06240: PTS system galactitol-specific transporter subunit IIB [K02774; EC 2.7.1.200]
* J415_13210: PTS system galactitol-specific transporter subunit IIB [K02774; EC 2.7.1.200]
* gatC (J415_06235): PTS system galactitol-specific transporter subunit IIC [K02775]
* J415_13215: phosphotransferase system, galactitol-specific IIC component [K02775]
* J415_16605: hypothetical protein [K02775]
* J415_00815: PTS system L-ascorbate-specific transporter subunit IIA [K02821; EC 2.7.1.194]
* J415_02750: PTS system ascorbate-specific transporter [K02821; EC 2.7.1.194]
* J415_11160: sugar phosphotransferase subunit IIA [K02821; EC 2.7.1.194]
* J415_16770: PTS system IIA 2 domain protein [K02821; EC 2.7.1.194]
* J415_21660: PTS system ascorbate-specific transporter [K02821; EC 2.7.1.194]
* J415_00820: PTS system L-ascorbate-specific transporter subunit IIB [K02822; EC 2.7.1.194]
* J415_02770: sugar phosphotransferase component II B [K02822; EC 2.7.1.194]
* J415_11165: sugar phosphotransferase component II B [K02822; EC 2.7.1.194]
* J415_16775: PTS system lactose/cellobiose-specific transporter subunit IIB [K02822; EC 2.7.1.194]
* J415_21640: PTS system lactose/cellobiose-specific transporter subunit IIB [K02822; EC 2.7.1.194]
* ulaA (J415_00825): PTS system ascorbate-specific transporter subunit IIC [K03475]
* J415_02765: PTS system ascorbate-specific transporter subunit IIC [K03475]
* ulaA (J415_11170): PTS system ascorbate-specific transporter subunit IIC [K03475]
* ulaA (J415_16780): PTS system ascorbate-specific transporter subunit IIC [K03475]
* J415_21645: integral membrane protein [K03475]
* J415_11745: bifunctional PTS system fructose-specific transporter subunit IIA/HPr protein [K11183; EC 2.7.1.202]
* J415_03630: PTS system protein [K02770; EC 2.7.1.202]
* J415_06260: PTS system protein [K02770; EC 2.7.1.202]
* J415_07475: PTS system fructose subfamily transporter subunit IIC [K02770; EC 2.7.1.202]
* J415_11755: PTS system fructose-specific transporter subunits IIBC [K02770; EC 2.7.1.202]
* J415_03625: PTS system protein [K02769; EC 2.7.1.202]
* J415_07480: PTS system fructose-specific transporter subunit IIB [K02769; EC 2.7.1.202]
* J415_03620: PTS system protein [K02768; EC 2.7.1.202]
* fruK (J415_11750): 1-phosphofructokinase [K00882; EC 2.7.1.56]
* J415_08080: phosphoenolpyruvate-protein phosphotransferase [K08484; EC 2.7.3.9]
* J415_05925: phosphohistidinoprotein-hexose phosphotransferase component of N-regulated PTS system (Npr) [K08485]
* J415_05935: PTS system nitrogen regulatory protein IIA(Ntr) [K02806; EC 2.7.1.-]
